One subsystem of HB (cumbof/muODE), a genome-scale metabolic model of an organism or community that the file does not name: 3 reactions and 3 genes.

1. ATP:D-mannose 6-phosphotransferase, EC 2.7.1.1, 2.7.1.2
   ATP + D-Mannose -> H+ + ADP + D-mannose-6-phosphate  (cytosol)
   Genes: DS996842_1_203

2. D-mannose-6-phosphate aldose-ketose-isomerase, EC 5.3.1.8
   D-mannose-6-phosphate <-> D-fructose-6-phosphate  (cytosol)
   Genes: DS996841_1_150 or DS996843_1_94

3. D-mannose-6-phosphate aldose-ketose-isomerase, EC 5.3.1.8
   D-mannose-6-phosphate <-> 6-O-phosphonato-beta-D-fructofuranose  (cytosol)
   Genes: DS996841_1_150 or DS996843_1_94

Genes: DS996841_1_150, DS996843_1_94, DS996842_1_203

Subsystem: PWY3O-1743